BiGGr 562_48252: Pentose phosphate pathway
Organism: Escherichia coli (genome 562.48252)
12 reactions and 13 genes.
The model file names no subsystems; reactions are grouped by the subsystem or pathway that their identifiers have in BiGG, VMH, KEGG or MetaCyc, so a group may be only a fragment of its pathway.

1. glucose 6-phosphate dehydrogenase (G6PDH2r), EC 1.1.1.363, 1.1.1.49
   D-glucopyranose 6-phosphate(2-) + NADP(3-) ⇌ 6-O-phosphonato-D-glucono-1,5-lactone(2-) + hydron + NADPH(4-)  (cytosol)
   Genes: JPFDGIID_02038
   Rhea 15841

2. 6-phosphogluconolactonase (PGL), EC 3.1.1.31
   6-O-phosphonato-D-glucono-1,5-lactone(2-) + H2O → 6-phosphonatooxy-D-gluconate + hydron  (cytosol)
   Genes: JPFDGIID_03180
   Rhea 12556

3. 6-phosphogluconate dehydratase (EDD), EC 4.2.1.12
   6-phosphonatooxy-D-gluconate → 2-dehydro-3-deoxy-6-phosphonato-D-gluconate(3-) + H2O  (cytosol)
   Genes: JPFDGIID_02039
   Rhea 17277

4. 2-dehydro-3-deoxy-phosphogluconate aldolase (EDA), EC 4.1.2.14, 4.1.2.55
   2-dehydro-3-deoxy-6-phosphonato-D-gluconate(3-) → glyceraldehyde 3-phosphate(2-) + pyruvate  (cytosol)
   Genes: JPFDGIID_02040

5. transaldolase (TALA), EC 2.2.1.2
   glyceraldehyde 3-phosphate(2-) + sedoheptulose 7-phosphate(2-) ⇌ D-erythrose 4-phosphate(2-) + beta-D-fructofuranose 6-phosphate(2-)  (cytosol)
   Genes: JPFDGIID_03913 or JPFDGIID_01322

6. Sedoheptulose 1,7-bisphosphate D-glyceraldehyde-3-phosphate-lyase (FBA3), EC 4.1.2, 4.1.2.13
   sedoheptulose 1,7-bisphosphate(4-) ⇌ glycerone phosphate(2-) + D-erythrose 4-phosphate(2-)  (cytosol)
   Genes: JPFDGIID_00898
   Rhea 30167

7. transketolase (TKT2), EC 2.2.1.1
   D-erythrose 4-phosphate(2-) + D-xylulose 5-phosphate(2-) ⇌ beta-D-fructofuranose 6-phosphate(2-) + glyceraldehyde 3-phosphate(2-)  (cytosol)
   Genes: JPFDGIID_00883 or JPFDGIID_01321

8. transketolase (TKT1), EC 2.2.1.1
   D-ribofuranose 5-phosphate(2-) + D-xylulose 5-phosphate(2-) ⇌ glyceraldehyde 3-phosphate(2-) + sedoheptulose 7-phosphate(2-)  (cytosol)
   Genes: JPFDGIID_00883 or JPFDGIID_01321

9. phosphofructokinase (s7p) (PFK_3), EC 2.7.1, 2.7.1.11
   ATP(4-) + sedoheptulose 7-phosphate(2-) → ADP(3-) + hydron + sedoheptulose 1,7-bisphosphate(4-)  (cytosol)
   Genes: JPFDGIID_04486
   Rhea 31443

10. phosphogluconate dehydrogenase (GND), EC 1.1.1.351, 1.1.1.44
   6-phosphonatooxy-D-gluconate + NADP(3-) → CO2 + NADPH(4-) + D-ribulose 5-phosphate(2-)  (cytosol)
   Genes: JPFDGIID_01797
   Rhea 10116

11. ribulose 5-phosphate 3-epimerase (RPE), EC 5.1.3.1
   D-ribulose 5-phosphate(2-) ⇌ D-xylulose 5-phosphate(2-)  (cytosol)
   Genes: JPFDGIID_00369
   Rhea 13677

12. ribose-5-phosphate isomerase (RPI), EC 5.3.1.6
   D-ribofuranose 5-phosphate(2-) ⇌ D-ribulose 5-phosphate(2-)  (cytosol)
   Genes: JPFDGIID_00908

Genes: JPFDGIID_04486, JPFDGIID_02040, JPFDGIID_03180, JPFDGIID_00369, JPFDGIID_03913, JPFDGIID_01322, JPFDGIID_00883, JPFDGIID_01321, JPFDGIID_02039, JPFDGIID_01797, JPFDGIID_02038, JPFDGIID_00898, JPFDGIID_00908